28189.7 (emmamglass/Bacterial_Pathogens_GENRE_Database): Glycerolipid metabolism
Organism: Capnocytophaga cynodegmi
7 reactions and 11 genes.
The model file names no subsystems; reactions are grouped by the subsystem or pathway that their identifiers have in BiGG, VMH, KEGG or MetaCyc, so a group may be only a fragment of its pathway.
Identifiers like vpn:A21D_03956 are KEGG genes, often of other species, which seem to stand in for this genome's matching genes.

- Phosphatidylglycerol + Diglucosyl-diacylglycerol <-> Glycerophosphoglycoglycerolipid + 1,2-Diacyl-sn-glycerol in the cytosol. Phosphatidylglycerol:Membrane-Derived-Oligosaccharide-D-Glucose Glycerophosphotransferase (EC 2.7.8.20), encoded by vpn:A21D_03956 or rxy:Rxyl_0854 or fbc:FB2170_11251.
- UDP-glucose + 1,2-Diacyl-sn-glycerol <-> Glcbeta1->3acyl2Gro + UDP in the cytosol. UDPglucose:1,2-diacylglycerol 3-D-glucosyltransferase (EC 2.4.1.157, 2.4.1.336), encoded by ocy:OSSY52_22400.
- ATP + 1,2-Diacyl-sn-glycerol <-> ADP + H+ + 1,2-diacyl-sn-glycerol 3-phosphate in the cytosol. ATP:1,2-diacylglycerol 3-phosphotransferase (EC 2.7.1.107), encoded by ccyn:CGC48_01970.
- 1,2-diacyl-sn-glycerol 3-phosphate + CoA + 2 H+ <-> 1-Acyl-sn-glycerol 3-phosphate + Acyl-CoA in the cytosol. Acyl-Coa:1-Acyl-Sn-Glycerol-3-Phosphate 2-O-Acyltransferase (EC 2.3.1.51), encoded by clt:CM240_1304 or ccyn:CGC48_07740 or ccyn:CGC48_00935 or psyh:D0S48_03045.
- H2O + 1,2-Diacyl-sn-glycerol <-> Glyceride + Carboxylic acid + H+ in the cytosol. Diacylglycerol Acylhydrolase (EC 3.1.1.3, 3.1.1.79), encoded by cao:Celal_0714.
- 2,3-Di-O-acyl-1-O-(6-O-alpha-D-galactosyl-beta-D-galactosyl)-D- glycerol + H2O <-> MGDG + alpha-D-Galactose in the cytosol. Digalactosyl-diacylglycerol galactohydrolase (EC 3.2.1.22), encoded by ccyn:CGC48_04780.
- Triglyceride + H2O <-> 1,2-Diacyl-sn-glycerol + H+ + Fatty acid in the cytosol. Triacylglycerol acylhydrolase (EC 3.1.1.3), encoded by cao:Celal_0714.

Genes: vpn:A21D_03956, rxy:Rxyl_0854, fbc:FB2170_11251, ccyn:CGC48_04780, ocy:OSSY52_22400, clt:CM240_1304, ccyn:CGC48_07740, ccyn:CGC48_00935, psyh:D0S48_03045, ccyn:CGC48_01970, cao:Celal_0714